Pentose phosphate pathway in Ligilactobacillus salivarius
Subsystem of Lactobacillus salivarius strain gul2 (Tjmoutinho/Lactobacillus), a genome-scale metabolic model of Ligilactobacillus salivarius. It holds 13 reactions and 16 genes.
The model file names no subsystems; reactions are grouped by the subsystem or pathway that their identifiers have in BiGG, VMH, KEGG or MetaCyc, so a group may be only a fragment of its pathway.

reaction | equation | compartment | EC | gene rule | PMID
ATP:D-ribose 5-phosphotransferase | ATP + D-Ribose <-> ADP + H+ + ribose-5-phosphate | cytosol | 2.7.1.15 | 1624__SBML_DOT8SBML_DOT__peg_._1975 | -
ATP:D-ribose-5-phosphate diphosphotransferase | ATP + ribose-5-phosphate <-> AMP + H+ + PRPP | cytosol | 2.7.6.1 | 1624__SBML_DOT8SBML_DOT__peg_._1086 or 1624__SBML_DOT8SBML_DOT__peg_._1862 | -
Sedoheptulose-7-phosphate:D-glyceraldehyde-3-phosphate glycolaldehyde transferase | Glyceraldehyde3-phosphate + Sedoheptulose7-phosphate <-> ribose-5-phosphate + D-Xylulose5-phosphate | cytosol | 2.2.1.1 | 1624__SBML_DOT8SBML_DOT__peg_._1546 | -
D-Ribose 1,5-phosphomutase | Ribose 1-phosphate <-> ribose-5-phosphate | cytosol | 5.4.2.2, 5.4.2.7 | 1624__SBML_DOT8SBML_DOT__peg_._755 | -
D-Ribulose-5-phosphate 3-epimerase | D-Ribulose5-phosphate <-> D-Xylulose5-phosphate | cytosol | 5.1.3.1 | 1624__SBML_DOT8SBML_DOT__peg_._1400 or 1624__SBML_DOT8SBML_DOT__peg_._1047 | -
D-Xylulose 5-phosphate D-glyceraldehyde-3-phosphate-lyase (adding phosphate; acetyl-phosphate-forming) | Phosphate + D-Xylulose5-phosphate -> H2O + Glyceraldehyde3-phosphate + Acetylphosphate | cytosol | 4.1.2.22, 4.1.2.9 | 1624__SBML_DOT8SBML_DOT__peg_._1202 or 1624__SBML_DOT8SBML_DOT__peg_._976 | -
sedoheptulose-7-phosphate:D-glyceraldehyde-3-phosphate glyceronetransferase | Glyceraldehyde3-phosphate + Sedoheptulose7-phosphate <-> D-fructose-6-phosphate + D-Erythrose4-phosphate | cytosol | 2.2.1.2 | 1624__SBML_DOT8SBML_DOT__peg_._1494 or 1624__SBML_DOT8SBML_DOT__peg_._1547 | -
ATP:2-dehydro-3-deoxy-D-gluconate 6-phosphotransferase | ATP + 2-keto-3-deoxygluconate <-> ADP + H+ + 2-Keto-3-deoxy-6-phosphogluconate | cytosol | 2.7.1.178, 2.7.1.45 | 1624__SBML_DOT8SBML_DOT__peg_._1063 | -
ATP:(R)-glycerate 2-phosphotransferase | ATP + Glycerate <-> ADP + H+ + 2-Phospho-D-glycerate | cytosol | 2.7.1.-, 2.7.1.165, 2.7.1.31 | 1624__SBML_DOT8SBML_DOT__peg_._1132 | -
Deoxyribokinase | ADP + H+ + deoxyribose-5-phosphate <-> ATP + Thyminose | cytosol | 2.7.1.15 | 1624__SBML_DOT8SBML_DOT__peg_._1975 | -
beta-D-Glucose-6-phosphate:NADP+ 1-oxoreductase | NADP + beta-D-Glucose 6-phosphate <-> NADPH + H+ + 6-phospho-D-glucono-1-5-lactone | cytosol | 1.1.1.49 | 1624__SBML_DOT8SBML_DOT__peg_._27 | -
6-Phospho-D-glucono-1,5-lactone lactonohydrolase | H2O + 6-phospho-D-glucono-1-5-lactone -> H+ + 6-Phospho-D-gluconate | cytosol | 3.1.1.31 | 1624__SBML_DOT8SBML_DOT__peg_._636 | -
6-Phospho-D-gluconate:NADP+ 2-oxidoreductase (decarboxylating) | NADP + 6-Phospho-D-gluconate -> NADPH + CO2 + D-Ribulose5-phosphate | cytosol | 1.1.1.351, 1.1.1.44 | 1624__SBML_DOT8SBML_DOT__peg_._207 | -

Genes: 1624__SBML_DOT8SBML_DOT__peg_._1975, 1624__SBML_DOT8SBML_DOT__peg_._1063, 1624__SBML_DOT8SBML_DOT__peg_._1400, 1624__SBML_DOT8SBML_DOT__peg_._1047, 1624__SBML_DOT8SBML_DOT__peg_._1132, 1624__SBML_DOT8SBML_DOT__peg_._636, 1624__SBML_DOT8SBML_DOT__peg_._1494, 1624__SBML_DOT8SBML_DOT__peg_._1547, 1624__SBML_DOT8SBML_DOT__peg_._1086, 1624__SBML_DOT8SBML_DOT__peg_._1862, 1624__SBML_DOT8SBML_DOT__peg_._207, 1624__SBML_DOT8SBML_DOT__peg_._1202, 1624__SBML_DOT8SBML_DOT__peg_._976, 1624__SBML_DOT8SBML_DOT__peg_._1546, 1624__SBML_DOT8SBML_DOT__peg_._27, 1624__SBML_DOT8SBML_DOT__peg_._755